2-Oxocarboxylic acid metabolism - Novosphingobium sp. THN1
KEGG pathway not01210
Organism: Novosphingobium sp. THN1 (Prokaryotes > Bacteria > Alphaproteobacteria > Novosphingobium)
Derived from the reference map by orthology, which does not show that the pathway is active here.
Only part of this genome's gene assignments is listed here.
Class: Pathway map

Valine/isoleucine biosynthesis, pyruvate => valine / 2-oxobutanoate => isoleucine (module M00019, complete in this genome):
1. Pyruvate => (S)-2-Acetolactate. (S)-2-Acetolactate + CO2 <=> 2 Pyruvate (R00226, EC 2.2.1.6). Catalysed by acetolactate synthase I/II/III large subunit: C7W88_08065, ilvB (C7W88_14275), C7W88_14885, C7W88_18275; acetolactate synthase I/III small subunit: C7W88_14280.
2. (S)-2-Acetolactate <=> 3-Hydroxy-3-methyl-2-oxobutanoic acid (R05071, EC 1.1.1.86). Catalysed by ketol-acid reductoisomerase: C7W88_14285.
3. 3-Hydroxy-3-methyl-2-oxobutanoic acid => (R)-2,3-Dihydroxy-3-methylbutanoate. (R)-2,3-Dihydroxy-3-methylbutanoate + NADP+ <=> 3-Hydroxy-3-methyl-2-oxobutanoic acid + NADPH + H+ (R04440, EC 1.1.1.86). Catalysed by ketol-acid reductoisomerase: C7W88_14285.
Alternative to steps 2-3: (S)-2-Acetolactate => (R)-2,3-Dihydroxy-3-methylbutanoate. (R)-2,3-Dihydroxy-3-methylbutanoate + NADP+ <=> (S)-2-Acetolactate + NADPH + H+ (R04439, EC 1.1.1.86). Catalysed by ketol-acid reductoisomerase: C7W88_14285.
4. (R)-2,3-Dihydroxy-3-methylbutanoate => 3-Methyl-2-oxobutanoic acid. (R)-2,3-Dihydroxy-3-methylbutanoate <=> 3-Methyl-2-oxobutanoic acid + H2O (R04441, EC 4.2.1.9). Catalysed by dihydroxy-acid dehydratase: C7W88_11725.
5. 3-Methyl-2-oxobutanoic acid <=> L-Valine. L-Valine + 2-Oxoglutarate <=> 3-Methyl-2-oxobutanoic acid + L-Glutamate (R01214, EC 2.6.1.42). Catalysed by branched-chain amino acid aminotransferase: C7W88_03310.
6. New starting compound: 2-Oxobutanoate => (S)-2-Aceto-2-hydroxybutanoate. Pyruvate + 2-Oxobutanoate <=> (S)-2-Aceto-2-hydroxybutanoate + CO2 (R08648, EC 2.2.1.6). Catalysed by acetolactate synthase I/II/III large subunit: C7W88_08065, ilvB, C7W88_14885, C7W88_18275; acetolactate synthase I/III small subunit: C7W88_14280.
7. (S)-2-Aceto-2-hydroxybutanoate <=> (R)-3-Hydroxy-3-methyl-2-oxopentanoate (R05069, EC 1.1.1.86). Catalysed by ketol-acid reductoisomerase: C7W88_14285.
8. (R)-3-Hydroxy-3-methyl-2-oxopentanoate => (R)-2,3-Dihydroxy-3-methylpentanoate. (R)-2,3-Dihydroxy-3-methylpentanoate + NADP+ <=> (R)-3-Hydroxy-3-methyl-2-oxopentanoate + NADPH + H+ (R05068, EC 1.1.1.86). Catalysed by ketol-acid reductoisomerase: C7W88_14285.
9. (R)-2,3-Dihydroxy-3-methylpentanoate => (S)-3-Methyl-2-oxopentanoic acid. (R)-2,3-Dihydroxy-3-methylpentanoate <=> (S)-3-Methyl-2-oxopentanoic acid + H2O (R05070, EC 4.2.1.9). Catalysed by dihydroxy-acid dehydratase: C7W88_11725.
10. (S)-3-Methyl-2-oxopentanoic acid <=> L-Isoleucine. L-Isoleucine + 2-Oxoglutarate <=> (S)-3-Methyl-2-oxopentanoic acid + L-Glutamate (R02199, EC 2.6.1.42). Catalysed by branched-chain amino acid aminotransferase: C7W88_03310.

Ornithine biosynthesis, glutamate => ornithine (module M00028, complete in this genome):
1. L-Glutamate => N-Acetyl-L-glutamate. Acetyl-CoA + L-Glutamate <=> CoA + N-Acetyl-L-glutamate (R00259, EC 2.3.1.1). Catalysed by glutamate N-acetyltransferase / amino-acid N-acetyltransferase: C7W88_12635.
2. N-Acetyl-L-glutamate => N-Acetyl-L-glutamate 5-phosphate. ATP + N-Acetyl-L-glutamate <=> ADP + N-Acetyl-L-glutamate 5-phosphate (R02649, EC 2.7.2.8). Catalysed by acetylglutamate kinase: argB (C7W88_04285).
3. N-Acetyl-L-glutamate 5-phosphate => N-Acetyl-L-glutamate 5-semialdehyde. N-Acetyl-L-glutamate 5-semialdehyde + Orthophosphate + NADP+ <=> N-Acetyl-L-glutamate 5-phosphate + NADPH + H+ (R03443, EC 1.2.1.38). Catalysed by N-acetyl-gamma-glutamyl-phosphate reductase: argC (C7W88_09690).
4. N-Acetyl-L-glutamate 5-semialdehyde => N-Acetylornithine. N-Acetylornithine + 2-Oxoglutarate <=> N-Acetyl-L-glutamate 5-semialdehyde + L-Glutamate (R02283, EC 2.6.1.11). Catalysed by acetylornithine/N-succinyldiaminopimelate aminotransferase: C7W88_02015.
5. N-Acetylornithine => L-Ornithine. N-Acetylornithine + L-Glutamate <=> L-Ornithine + N-Acetyl-L-glutamate (R02282, EC 2.3.1.35). Catalysed by glutamate N-acetyltransferase / amino-acid N-acetyltransferase: C7W88_12635.

Leucine biosynthesis, 2-oxoisovalerate => 2-oxoisocaproate (module M00432, complete in this genome):
1. 3-Methyl-2-oxobutanoic acid + Acetyl-CoA => alpha-Isopropylmalate. alpha-Isopropylmalate + CoA <=> Acetyl-CoA + 3-Methyl-2-oxobutanoic acid + H2O (R01213, EC 2.3.3.13). Catalysed by 2-isopropylmalate synthase: leuA (C7W88_14305).
2. alpha-Isopropylmalate => (2R,3S)-3-Isopropylmalate. alpha-Isopropylmalate <=> 2-Isopropylmaleate + H2O (R03968, EC 4.2.1.33). Catalysed by 3-isopropylmalate/(R)-2-methylmalate dehydratase large subunit: leuC (C7W88_10000), leuC (C7W88_19020), C7W88_19125; 3-isopropylmalate/(R)-2-methylmalate dehydratase small subunit: leuD (C7W88_10025), leuD (C7W88_19015), leuD (C7W88_19120). Then: (2R,3S)-3-Isopropylmalate <=> 2-Isopropylmaleate + H2O (R04001, EC 4.2.1.33). Catalysed by 3-isopropylmalate/(R)-2-methylmalate dehydratase large subunit: leuC, C7W88_19125; 3-isopropylmalate/(R)-2-methylmalate dehydratase small subunit: leuD.
3. (2R,3S)-3-Isopropylmalate => 4-Methyl-2-oxopentanoate. (2R,3S)-3-Isopropylmalate + NAD+ <=> (2S)-2-Isopropyl-3-oxosuccinate + NADH + H+ (R04426, EC 1.1.1.85). Catalysed by 3-isopropylmalate dehydrogenase: leuB (C7W88_03255). Then: 4-Methyl-2-oxopentanoate + CO2 <=> (2S)-2-Isopropyl-3-oxosuccinate (R01652). Non-enzymatic.

Isoleucine biosynthesis, pyruvate => 2-oxobutanoate (module M00535, partly present):
1. Pyruvate => (R)-2-Methylmalate. Reaction R07399.
2. (R)-2-Methylmalate => 2-Methylmaleate. (R)-2-Methylmalate <=> 2-Methylmaleate + H2O (R03896, EC 4.2.1.35). Catalysed by 3-isopropylmalate/(R)-2-methylmalate dehydratase large subunit: leuC, C7W88_19125; 3-isopropylmalate/(R)-2-methylmalate dehydratase small subunit: leuD.
3. 2-Methylmaleate => D-erythro-3-Methylmalate. 2-Methylmaleate + H2O <=> D-erythro-3-Methylmalate (R03898, EC 4.2.1.35). Catalysed by 3-isopropylmalate/(R)-2-methylmalate dehydratase large subunit: leuC, C7W88_19125; 3-isopropylmalate/(R)-2-methylmalate dehydratase small subunit: leuD.
4. D-erythro-3-Methylmalate => 2-Oxobutanoate. 2-Oxobutanoate + CO2 + NADH + H+ <=> D-erythro-3-Methylmalate + NAD+ (R00994, EC 1.1.1.85). Catalysed by 3-isopropylmalate dehydrogenase: leuB.

Further reactions:
Isocitrate => Oxalosuccinate. Isocitrate + NADP+ <=> Oxalosuccinate + NADPH + H+ (R01899, EC 1.1.1.42). Catalysed by isocitrate dehydrogenase: C7W88_09005.
Oxalosuccinate => 2-Oxoglutarate. Oxalosuccinate <=> 2-Oxoglutarate + CO2 (R00268, EC 1.1.1.42). Catalysed by isocitrate dehydrogenase: C7W88_09005.
Isocitrate => 2-Oxoglutarate. Isocitrate + NADP+ <=> 2-Oxoglutarate + CO2 + NADPH + H+ (R00267, EC 1.1.1.42). Catalysed by isocitrate dehydrogenase: C7W88_09005.
L-Aspartate => 4-Phospho-L-aspartate. ATP + L-Aspartate <=> ADP + 4-Phospho-L-aspartate (R00480, EC 2.7.2.4). Catalysed by aspartate kinase: C7W88_06130.
4-Phospho-L-aspartate => L-Aspartate 4-semialdehyde. L-Aspartate 4-semialdehyde + Orthophosphate + NADP+ <=> 4-Phospho-L-aspartate + NADPH + H+ (R02291, EC 1.2.1.11). Catalysed by aspartate-semialdehyde dehydrogenase: C7W88_10515.
Links 2-Oxoglutarate + L-Phenylalanine and L-Glutamate + Phenylpyruvate. L-Phenylalanine + 2-Oxoglutarate <=> Phenylpyruvate + L-Glutamate (R00694, EC 2.6.1.1). Catalysed by aspartate aminotransferase: C7W88_03455.
Links 2-Oxoglutarate + L-Tyrosine and L-Glutamate + 3-(4-Hydroxyphenyl)pyruvate. L-Tyrosine + 2-Oxoglutarate <=> 3-(4-Hydroxyphenyl)pyruvate + L-Glutamate (R00734, EC 2.6.1.1). Catalysed by aspartate aminotransferase: C7W88_03455.
2-Oxoglutarate => Succinyl-CoA. 2 Reduced ferredoxin + Succinyl-CoA + CO2 + 2 H+ <=> 2 Oxidized ferredoxin + 2-Oxoglutarate + CoA (R01197, EC 1.2.7.11, 1.2.7.3). Catalysed by 2-oxoglutarate/2-oxoacid ferredoxin oxidoreductase subunit beta: C7W88_11605.
2-Oxoglutarate => Succinyl-CoA. 2-Oxoglutarate + CoA + NAD+ <=> Succinyl-CoA + CO2 + NADH + H+ (R08549, EC 1.2.1.105). Catalysed by 2-oxoglutarate dehydrogenase E1 component: sucA (C7W88_10065); dihydrolipoyl dehydrogenase: lpdA (C7W88_10055), lpdA (C7W88_13285); 2-oxoglutarate dehydrogenase E2 component (dihydrolipoamide succinyltransferase): C7W88_10060.
2-Oxoadipate => Glutaryl-CoA. 2-Oxoadipate + CoA + NAD+ <=> Glutaryl-CoA + CO2 + NADH + H+ (R01933, EC 1.2.1.-). Catalysed by dihydrolipoyl dehydrogenase: lpdA; 2-oxoglutarate dehydrogenase E2 component (dihydrolipoamide succinyltransferase): C7W88_10060.
Pyruvate => Acetyl-CoA. Pyruvate + CoA + NAD+ <=> Acetyl-CoA + CO2 + NADH + H+ (R00209, EC 1.2.1.104). Catalysed by pyruvate dehydrogenase E1 component subunit alpha: pdhA (C7W88_12425); pyruvate dehydrogenase E1 component subunit beta: C7W88_12430; dihydrolipoyl dehydrogenase: lpdA; pyruvate dehydrogenase E2 component (dihydrolipoyllysine-residue acetyltransferase): C7W88_13275, C7W88_19315.
Pyruvate => Acetyl-CoA. 2 Reduced ferredoxin + Acetyl-CoA + CO2 + 2 H+ <=> 2 Oxidized ferredoxin + Pyruvate + CoA (R01196, EC 1.2.7.11). Catalysed by 2-oxoglutarate/2-oxoacid ferredoxin oxidoreductase subunit beta: C7W88_11605.
3-Methyl-2-oxobutanoic acid => 2-Methylpropanoyl-CoA. 3-Methyl-2-oxobutanoic acid + CoA + NAD+ <=> 2-Methylpropanoyl-CoA + CO2 + NADH + H+ (R01210, EC 1.2.1.25). Catalysed by 2-oxoisovalerate dehydrogenase E1 component subunit alpha: C7W88_13095, C7W88_18090; 2-oxoisovalerate dehydrogenase E1 component subunit beta: C7W88_13100; dihydrolipoyl dehydrogenase: lpdA; 2-oxoisovalerate dehydrogenase E2 component (dihydrolipoyl transacylase): C7W88_18080; 2-oxoisovalerate dehydrogenase E1 component: C7W88_00895.
2-Oxobutanoate <=> (S)-2-Aminobutanoate. (S)-2-Aminobutanoate + 2-Oxoglutarate <=> 2-Oxobutanoate + L-Glutamate (R10991, EC 2.6.1.42). Catalysed by branched-chain amino acid aminotransferase: C7W88_03310.
(S)-3-Methyl-2-oxopentanoic acid => (S)-2-Methylbutanoyl-CoA. (S)-3-Methyl-2-oxopentanoic acid + CoA + NAD+ <=> (S)-2-Methylbutanoyl-CoA + CO2 + NADH + H+ (R03171, EC 1.2.1.25). Catalysed by 2-oxoisovalerate dehydrogenase E1 component subunit alpha: C7W88_13095, C7W88_18090; 2-oxoisovalerate dehydrogenase E1 component subunit beta: C7W88_13100; dihydrolipoyl dehydrogenase: lpdA; 2-oxoisovalerate dehydrogenase E2 component (dihydrolipoyl transacylase): C7W88_18080; 2-oxoisovalerate dehydrogenase E1 component: C7W88_00895.
Oxaloacetate <=> L-Aspartate. L-Aspartate + 2-Oxoglutarate <=> Oxaloacetate + L-Glutamate (R00355, EC 2.6.1.1). Catalysed by aspartate aminotransferase: C7W88_03455.
alpha-Isopropylmalate => (2R,3S)-3-Isopropylmalate. (2R,3S)-3-Isopropylmalate <=> alpha-Isopropylmalate (R10170, EC 4.2.1.33). Catalysed by 3-isopropylmalate/(R)-2-methylmalate dehydratase large subunit: leuC, C7W88_19125; 3-isopropylmalate/(R)-2-methylmalate dehydratase small subunit: leuD.
(2R,3S)-3-Isopropylmalate => 4-Methyl-2-oxopentanoate. (2R,3S)-3-Isopropylmalate + NAD+ <=> 4-Methyl-2-oxopentanoate + CO2 + NADH + H+ (R10052, EC 1.1.1.85). Catalysed by 3-isopropylmalate dehydrogenase: leuB.
4-Methyl-2-oxopentanoate <=> L-Leucine. L-Leucine + 2-Oxoglutarate <=> 4-Methyl-2-oxopentanoate + L-Glutamate (R01090, EC 2.6.1.42). Catalysed by branched-chain amino acid aminotransferase: C7W88_03310.
4-Methyl-2-oxopentanoate => 3-Methylbutanoyl-CoA. 4-Methyl-2-oxopentanoate + CoA + NAD+ <=> 3-Methylbutanoyl-CoA + CO2 + NADH + H+ (R01651, EC 1.2.1.25). Catalysed by 2-oxoisovalerate dehydrogenase E1 component subunit alpha: C7W88_13095, C7W88_18090; 2-oxoisovalerate dehydrogenase E1 component subunit beta: C7W88_13100; dihydrolipoyl dehydrogenase: lpdA; 2-oxoisovalerate dehydrogenase E2 component (dihydrolipoyl transacylase): C7W88_18080; 2-oxoisovalerate dehydrogenase E1 component: C7W88_00895.
2-(2'-Methylthio)ethylmalic acid <=> 3-(2'-Methylthio)ethylmalic acid (R08620, EC 4.2.1.170). Catalysed by 3-isopropylmalate/(R)-2-methylmalate dehydratase large subunit: leuC, C7W88_19125.
Links 2-Oxo-5-methylthiopentanoic acid and Homomethionine. 2-Oxo-5-methylthiopentanoic acid + L-Amino acid <=> Homomethionine + 2-Oxo acid (R08622, EC 2.6.1.-). Catalysed by branched-chain amino acid aminotransferase: C7W88_03310.
2-(3'-Methylthio)propylmalic acid <=> 3-(3'-Methylthio)propylmalic acid (R08624, EC 4.2.1.170). Catalysed by 3-isopropylmalate/(R)-2-methylmalate dehydratase large subunit: leuC, C7W88_19125.
Links 2-Oxo-6-methylthiohexanoic acid and Dihomomethionine. 2-Oxo-6-methylthiohexanoic acid + L-Amino acid <=> Dihomomethionine + 2-Oxo acid (R08626, EC 2.6.1.-). Catalysed by branched-chain amino acid aminotransferase: C7W88_03310.
2-(4'-Methylthio)butylmalic acid <=> 3-(4'-Methylthio)butylmalic acid (R08628, EC 4.2.1.170). Catalysed by 3-isopropylmalate/(R)-2-methylmalate dehydratase large subunit: leuC, C7W88_19125.
2-(5'-Methylthio)pentylmalic acid <=> 3-(5'-Methylthio)pentylmalic acid (R08634, EC 4.2.1.170). Catalysed by 3-isopropylmalate/(R)-2-methylmalate dehydratase large subunit: leuC, C7W88_19125.
2-(6'-Methylthio)hexylmalic acid <=> 3-(6'-Methylthio)hexylmalic acid (R08641, EC 4.2.1.170). Catalysed by 3-isopropylmalate/(R)-2-methylmalate dehydratase large subunit: leuC, C7W88_19125.
2-(7'-Methylthio)heptylmalic acid <=> 3-(7'-Methylthio)heptylmalic acid (R08645, EC 4.2.1.170). Catalysed by 3-isopropylmalate/(R)-2-methylmalate dehydratase large subunit: leuC, C7W88_19125.

Modules complete in this genome:
Valine/isoleucine biosynthesis, pyruvate => valine / 2-oxobutanoate => isoleucine (M00019)
Ornithine biosynthesis, glutamate => ornithine (M00028)
Citrate cycle, second carbon oxidation, 2-oxoglutarate => oxaloacetate (M00011)
Leucine biosynthesis, 2-oxoisovalerate => 2-oxoisocaproate (M00432)
Pyruvate oxidation, pyruvate => acetyl-CoA (M00307)
